AGORA2 Ruminococcaceae nov ERR2221397: Lysine metabolism
Organism: Ruminococcaceae nov ERR2221397
6 reactions and 6 genes.

1. N-acetyl-L,L-diaminopimelate deacetylase, EC 3.5.1.47
   H2O + N6-Acetyl-LL-2,6-diaminoheptanedioate ⇌ LL-2,6-Diaminoheptanedioate + Acetate  (cytosol)
   Genes: ERR2221397.contigs.RAST.CDS.1069

2. L,L-diaminopimelate aminotransferase, EC 2.6.1.83
   LL-2,6-Diaminoheptanedioate + 2-Oxoglutarate ⇌ L-glutamate + H2O + H+ + 2,3,4,5-Tetrahydrodipicolinate  (cytosol)
   Genes: ERR2221397.contigs.RAST.CDS.2248

3. diaminopimelate epimerase, EC 5.1.1.7
   LL-2,6-Diaminoheptanedioate ⇌ meso-2,6-Diaminoheptanedioate  (cytosol)
   Genes: ERR2221397.contigs.RAST.CDS.2247

4. diaminopimelate decarboxylase, EC 4.1.1.20
   meso-2,6-Diaminoheptanedioate + H+ → CO2 + L-lysine  (cytosol)
   Genes: ERR2221397.contigs.RAST.CDS.2262

5. lysine decarboxylase, EC 4.1.1.18
   H+ + L-lysine → 1,5-Diaminopentane + CO2  (cytosol)
   Genes: ERR2221397.contigs.RAST.CDS.1811 or ERR2221397.contigs.RAST.CDS.910

6. L-2-Amino-6-oxopimelate conversion to 2,3,4,5-Tetrahydrodipicolinate (spontaneous)
   L-2-Amino-6-oxopimelate → H2O + H+ + 2,3,4,5-Tetrahydrodipicolinate  (cytosol)